# Biosynthesis of nucleotide sugars - Pseudomonas maumuensis
KEGG pathway pmam01250
Organism: Pseudomonas maumuensis (Prokaryotes > Bacteria > other Gammaproteobacteria > Pseudomonas)
Derived from the reference map by orthology, which does not show that the pathway is active here.
Class: Pathway map

[UDP-MurNAc biosynthesis, Fru-6P => UDP-MurNAc (module M00995, complete in this genome)]
1. D-Fructose 6-phosphate => D-Glucosamine 6-phosphate. L-Glutamine + D-Fructose 6-phosphate <=> L-Glutamate + D-Glucosamine 6-phosphate (R00768, EC 2.6.1.16). Catalysed by glutamine---fructose-6-phosphate transaminase (isomerizing): KSS90_05680, glmS (KSS90_25420).
2. D-Glucosamine 6-phosphate => alpha-D-Glucosamine 1-phosphate. alpha-D-Glucosamine 1-phosphate <=> D-Glucosamine 6-phosphate (R02060, EC 5.4.2.10). Catalysed by phosphoglucosamine mutase: glmM (KSS90_22340).
3. alpha-D-Glucosamine 1-phosphate => N-Acetyl-alpha-D-glucosamine 1-phosphate. Acetyl-CoA + alpha-D-Glucosamine 1-phosphate <=> CoA + N-Acetyl-alpha-D-glucosamine 1-phosphate (R05332, EC 2.3.1.157). Catalysed by bifunctional UDP-N-acetylglucosamine pyrophosphorylase / glucosamine-1-phosphate N-acetyltransferase: glmU (KSS90_25430).
4. N-Acetyl-alpha-D-glucosamine 1-phosphate => UDP-N-acetyl-alpha-D-glucosamine. UTP + N-Acetyl-alpha-D-glucosamine 1-phosphate <=> Diphosphate + UDP-N-acetyl-alpha-D-glucosamine (R00416, EC 2.7.7.23). Catalysed by bifunctional UDP-N-acetylglucosamine pyrophosphorylase / glucosamine-1-phosphate N-acetyltransferase: glmU.
5. UDP-N-acetyl-alpha-D-glucosamine => UDP-N-acetyl-3-(1-carboxyvinyl)-D-glucosamine. Phosphoenolpyruvate + UDP-N-acetyl-alpha-D-glucosamine <=> UDP-N-acetyl-3-(1-carboxyvinyl)-D-glucosamine + Orthophosphate (R00660, EC 2.5.1.7). Catalysed by UDP-N-acetylglucosamine 1-carboxyvinyltransferase: murA (KSS90_05350).
6. UDP-N-acetyl-3-(1-carboxyvinyl)-D-glucosamine => UDP-N-acetylmuramate. UDP-N-acetylmuramate + NAD+ <=> UDP-N-acetyl-3-(1-carboxyvinyl)-D-glucosamine + NADH + H+ (R03191, EC 1.3.1.98). Catalysed by UDP-N-acetylmuramate dehydrogenase: murB (KSS90_18575). Alternatively: UDP-N-acetylmuramate + NADP+ <=> UDP-N-acetyl-3-(1-carboxyvinyl)-D-glucosamine + NADPH + H+ (R03192, EC 1.3.1.98). Catalysed by UDP-N-acetylmuramate dehydrogenase: murB.

[CMP-KDO biosynthesis, ribulose-5P => CMP-KDO (module M00063, complete in this genome)]
1. D-Ribulose 5-phosphate => D-Arabinose 5-phosphate. D-Arabinose 5-phosphate <=> D-Ribulose 5-phosphate (R01530, EC 5.3.1.13). Catalysed by arabinose-5-phosphate isomerase: KSS90_05315.
2. D-Arabinose 5-phosphate => 3-Deoxy-D-manno-octulosonate 8-phosphate. 3-Deoxy-D-manno-octulosonate 8-phosphate + Orthophosphate <=> Phosphoenolpyruvate + D-Arabinose 5-phosphate + H2O (R03254, EC 2.5.1.55). Catalysed by 2-dehydro-3-deoxyphosphooctonate aldolase (KDO 8-P synthase): kdsA (KSS90_06125).
3. 3-Deoxy-D-manno-octulosonate 8-phosphate => 3-Deoxy-D-manno-octulosonate. 3-Deoxy-D-manno-octulosonate 8-phosphate + H2O <=> 3-Deoxy-D-manno-octulosonate + Orthophosphate (R03350, EC 3.1.3.45). Catalysed by 3-deoxy-D-manno-octulosonate 8-phosphate phosphatase (KDO 8-P phosphatase): KSS90_05310.
4. 3-Deoxy-D-manno-octulosonate => CMP-3-deoxy-D-manno-octulosonate. CTP + 3-Deoxy-D-manno-octulosonate <=> Diphosphate + CMP-3-deoxy-D-manno-octulosonate (R03351, EC 2.7.7.38). Catalysed by 3-deoxy-manno-octulosonate cytidylyltransferase (CMP-KDO synthetase): kdsB (KSS90_18585).

[dTDP-L-Rha biosynthesis, Glc-1P => dTDP-L-Rha (module M00793, complete in this genome)]
1. D-Glucose 1-phosphate => dTDP-glucose. dTTP + D-Glucose 1-phosphate <=> Diphosphate + dTDP-glucose (R02328, EC 2.7.7.24). Catalysed by glucose-1-phosphate thymidylyltransferase: rfbA (KSS90_24250).
2. dTDP-glucose => dTDP-4-oxo-6-deoxy-D-glucose. dTDP-glucose <=> dTDP-4-oxo-6-deoxy-D-glucose + H2O (R06513, EC 4.2.1.46). Catalysed by dTDP-glucose 4,6-dehydratase: rfbB (KSS90_24245).
3. dTDP-4-oxo-6-deoxy-D-glucose <=> dTDP-4-dehydro-beta-L-rhamnose (R06514, EC 5.1.3.13). Catalysed by dTDP-4-dehydrorhamnose 3,5-epimerase: rfbC (KSS90_24255).
4. dTDP-4-dehydro-beta-L-rhamnose => dTDP-L-rhamnose. dTDP-L-rhamnose + NADP+ <=> dTDP-4-dehydro-beta-L-rhamnose + NADPH + H+ (R02777, EC 1.1.1.133). Catalysed by dTDP-4-dehydrorhamnose reductase: KSS90_02720, KSS90_19080, rfbD (KSS90_24260).

[UDP-GalNAcA biosynthesis, UDP-GlcNAc => UDP-GalNAcA (module M01036, complete in this genome)]
1. UDP-N-acetyl-alpha-D-glucosamine => UDP-N-acetyl-2-amino-2-deoxy-D-glucuronate. UDP-N-acetyl-alpha-D-glucosamine + 2 NAD+ + H2O <=> UDP-N-acetyl-2-amino-2-deoxy-D-glucuronate + 2 NADH + 2 H+ (R00421, EC 1.1.1.136). Catalysed by UDP-N-acetyl-D-glucosamine/UDP-N-acetyl-D-galactosamine dehydrogenase: tviB (KSS90_19120).
2. UDP-N-acetyl-2-amino-2-deoxy-D-glucuronate <=> UDP-N-acetyl-D-galactosaminuronic acid (R08706, EC 5.1.3.45). Catalysed by UDP-N-acetylglucosamine/UDP-N-acetyl-alpha-D-glucosaminouronate 4-epimerase: tviC (KSS90_19115).
3. From the substrate of step 1: UDP-N-acetyl-alpha-D-glucosamine <=> UDP-N-acetyl-D-galactosamine (R00418, EC 5.1.3.7). Catalysed by UDP-N-acetylglucosamine/UDP-N-acetyl-alpha-D-glucosaminouronate 4-epimerase: tviC.
4. UDP-N-acetyl-D-galactosamine => UDP-N-acetyl-D-galactosaminuronic acid. UDP-N-acetyl-D-galactosamine + 2 NAD+ + H2O <=> UDP-N-acetyl-D-galactosaminuronic acid + 2 NADH + 2 H+ (R06894, EC 1.1.1.-). Catalysed by UDP-N-acetyl-D-glucosamine/UDP-N-acetyl-D-galactosamine dehydrogenase: tviB.

[UDP-MurNAc biosynthesis, anhMurNAc => UDP-MurNAc (module M00996, complete in this genome)]
1. 1,6-Anhydro-N-acetyl-beta-muramate => N-Acetylmuramic acid 6-phosphate. ATP + 1,6-Anhydro-N-acetyl-beta-muramate + H2O <=> ADP + N-Acetylmuramic acid 6-phosphate (R12755, EC 2.7.1.170). Catalysed by anhydro-N-acetylmuramic acid kinase: KSS90_02340.
2. N-Acetylmuramic acid 6-phosphate => N-Acetylmuramate. N-Acetylmuramic acid 6-phosphate + H2O <=> N-Acetylmuramate + Orthophosphate (R11785, EC 3.1.3.105). Catalysed by N-acetyl-D-muramate 6-phosphate phosphatase: mupP (KSS90_19185).
3. N-Acetylmuramate => N-Acetylmuramic acid alpha-1-phosphate. N-Acetylmuramate + ATP <=> N-Acetylmuramic acid alpha-1-phosphate + ADP (R11024, EC 2.7.1.221). Catalysed by N-acetylmuramate 1-kinase: KSS90_02195.
4. N-Acetylmuramic acid alpha-1-phosphate => UDP-N-acetylmuramate. N-Acetylmuramic acid alpha-1-phosphate + UTP <=> UDP-N-acetylmuramate + Diphosphate (R11025, EC 2.7.7.99). Catalysed by N-acetyl-alpha-D-muramate 1-phosphate uridylyltransferase: KSS90_02200.

[UDP-Glc biosynthesis, Glc => UDP-Glc (module M00549, complete in this genome)]
1. alpha-D-Glucose => alpha-D-Glucose 6-phosphate. ATP + alpha-D-Glucose <=> ADP + alpha-D-Glucose 6-phosphate (R01786, EC 2.7.1.2). Catalysed by glucokinase: KSS90_05535.
2. alpha-D-Glucose 6-phosphate => D-Glucose 1-phosphate. D-Glucose 1-phosphate <=> alpha-D-Glucose 6-phosphate (R00959, EC 5.4.2.2). Catalysed by phosphoglucomutase: pgm (KSS90_15385); phosphomannomutase / phosphoglucomutase: KSS90_24890.
3. D-Glucose 1-phosphate => UDP-glucose. UTP + D-Glucose 1-phosphate <=> Diphosphate + UDP-glucose (R00289, EC 2.7.7.9). Catalysed by UTP--glucose-1-phosphate uridylyltransferase: galU (KSS90_16340).

[GDP-Man biosynthesis, Fru-6P => GDP-Man (module M01000, complete in this genome)]
1. D-Fructose 6-phosphate <=> D-Mannose 6-phosphate. D-Mannose 6-phosphate <=> D-Fructose 6-phosphate (R00772, EC 5.3.1.8). Catalysed by mannose-1-phosphate guanylyltransferase / mannose-6-phosphate isomerase: KSS90_04780, KSS90_17730.
2. D-Mannose 6-phosphate <=> D-Mannose 1-phosphate (R01818, EC 5.4.2.8). Catalysed by phosphomannomutase / phosphoglucomutase: KSS90_24890.
3. D-Mannose 1-phosphate => GDP-mannose. GTP + D-Mannose 1-phosphate <=> Diphosphate + GDP-mannose (R00885, EC 2.7.7.13). Catalysed by mannose-1-phosphate guanylyltransferase / mannose-6-phosphate isomerase: KSS90_04780, KSS90_17730.

[UDP-D-FucNAc biosynthesis, UDP-GlcNAc => UDP-D-FucNAc (module M01032, complete in this genome)]
1. UDP-N-acetyl-alpha-D-glucosamine => UDP-2-acetamido-4-dehydro-2,6-dideoxyglucose. UDP-N-acetyl-alpha-D-glucosamine <=> UDP-2-acetamido-4-dehydro-2,6-dideoxyglucose + H2O (R10266, EC 4.2.1.135). Catalysed by UDP-N-acetylglucosamine 4,6-dehydratase: KSS90_19060.
2. UDP-2-acetamido-4-dehydro-2,6-dideoxyglucose <=> UDP-2-acetamido-2,6-dideoxy-alpha-D-galactose (R12555). Catalysed by UDP-4-keto-D-FucNAc 4-reductase: KSS90_19055.

[UDP-GlcA/GalA biosynthesis, UDP-Glc => UDP-GlcA => UDP-GalA (module M00999, complete in this genome)]
1. UDP-glucose => UDP-glucuronate. UDP-glucose + H2O + 2 NAD+ <=> UDP-glucuronate + 2 NADH + 2 H+ (R00286, EC 1.1.1.22). Catalysed by UDPglucose 6-dehydrogenase: KSS90_13885.
2. UDP-glucuronate <=> UDP-D-galacturonate (R01385, EC 5.1.3.6). Catalysed by UDP-glucuronate 4-epimerase: KSS90_13890.

[ADP-LDmanHep biosynthesis, sedoheptulose-7P => ADP-LDmanHep (module M00064, partly present)]
1. Sedoheptulose 7-phosphate <=> D-glycero-beta-D-manno-Heptose 7-phosphate (R05645, EC 5.3.1.28). Catalysed by D-sedoheptulose 7-phosphate isomerase: KSS90_21205.
2. D-glycero-beta-D-manno-Heptose 7-phosphate => D-glycero-beta-D-manno-Heptose 1,7-bisphosphate. ATP + D-glycero-beta-D-manno-Heptose 7-phosphate <=> ADP + D-glycero-beta-D-manno-Heptose 1,7-bisphosphate (R05646, EC 2.7.1.167). Catalysed by D-beta-D-heptose 7-phosphate kinase / D-beta-D-heptose 1-phosphate adenosyltransferase: hldE (KSS90_23020).
3. D-glycero-beta-D-manno-Heptose 1,7-bisphosphate => D-glycero-beta-D-manno-Heptose 1-phosphate. D-glycero-beta-D-manno-Heptose 1,7-bisphosphate + H2O <=> D-glycero-beta-D-manno-Heptose 1-phosphate + Orthophosphate (R05647, EC 3.1.3.82). Catalysed by D-glycero-D-manno-heptose 1,7-bisphosphate phosphatase: gmhB (KSS90_00065).
4. D-glycero-beta-D-manno-Heptose 1-phosphate => ADP-D-glycero-beta-D-manno-heptose. ATP + D-glycero-beta-D-manno-Heptose 1-phosphate <=> Diphosphate + ADP-D-glycero-beta-D-manno-heptose (R05644, EC 2.7.7.70). Catalysed by D-beta-D-heptose 7-phosphate kinase / D-beta-D-heptose 1-phosphate adenosyltransferase: hldE.
5. ADP-D-glycero-beta-D-manno-heptose => ADP-L-glycero-beta-D-manno-heptose. Reaction R05176. No gene is listed for this step.

[UDP-L-FucNAc biosynthesis, UDP-GlcNAc => UDP-L-FucNAc (module M00923, partly present)]
1. UDP-N-acetyl-alpha-D-glucosamine => UDP-2-acetamido-2,6-dideoxy-beta-L-arabino-hexos-4-ulose. UDP-N-acetyl-alpha-D-glucosamine <=> UDP-2-acetamido-2,6-dideoxy-beta-L-arabino-hexos-4-ulose + H2O (R09697, EC 4.2.1.115). Catalysed by UDP-N-acetylglucosamine 4,6-dehydratase: KSS90_19075.
2. UDP-2-acetamido-2,6-dideoxy-beta-L-arabino-hexos-4-ulose => UDP-2-acetamido-2,6-dideoxy-beta-L-lyxo-4-hexulose. Reaction R12553. No gene is listed for this step.
3. UDP-2-acetamido-2,6-dideoxy-beta-L-lyxo-4-hexulose => UDP-2-acetamido-2,6-dideoxy-beta-L-talose. Reaction R12552. No gene is listed for this step.
4. UDP-2-acetamido-2,6-dideoxy-beta-L-talose <=> UDP-N-acetyl-beta-L-fucosamine (R10676, EC 5.1.3.28). Catalysed by UDP-N-acetyl-L-fucosamine synthase: wecB (KSS90_19070).

[GDP-DDmanHep biosynthesis, sedoheptulose-7P => GDP-DDmanHep (module M01028, partly present)]
1. Sedoheptulose 7-phosphate <=> D-glycero-alpha-D-manno-Heptose 7-phosphate (R09769, EC 5.3.1.28). Catalysed by D-sedoheptulose 7-phosphate isomerase: KSS90_21205.
2. D-glycero-alpha-D-manno-Heptose 7-phosphate => D-glycero-alpha-D-manno-Heptose 1,7-bisphosphate. Reaction R09770. No gene is listed for this step.
3. D-glycero-alpha-D-manno-Heptose 1,7-bisphosphate => D-glycero-alpha-D-manno-Heptose 1-phosphate. D-glycero-alpha-D-manno-Heptose 1,7-bisphosphate + H2O <=> D-glycero-alpha-D-manno-Heptose 1-phosphate + Orthophosphate (R09771, EC 3.1.3.83). Catalysed by D-glycero-D-manno-heptose 1,7-bisphosphate phosphatase: gmhB.
4. D-glycero-alpha-D-manno-Heptose 1-phosphate => GDP-D-glycero-alpha-D-manno-heptose. Reaction R09772. No gene is listed for this step.

[Further reactions]
  CDP-4-dehydro-6-deoxy-D-glucose => CDP-4-dehydro-3,6-dideoxy-D-glucose. CDP-4-dehydro-3,6-dideoxy-D-glucose + NAD+ + H2O <=> CDP-4-dehydro-6-deoxy-D-glucose + NADH + H+ (R03391, EC 1.17.1.1). Catalysed by CDP-4-dehydro-6-deoxyglucose reductase, E3: KSS90_24495.
  CDP-4-dehydro-6-deoxy-D-glucose => CDP-4-dehydro-3,6-dideoxy-D-glucose. CDP-4-dehydro-3,6-dideoxy-D-glucose + NADP+ + H2O <=> CDP-4-dehydro-6-deoxy-D-glucose + NADPH + H+ (R03392, EC 1.17.1.1). Catalysed by CDP-4-dehydro-6-deoxyglucose reductase, E3: KSS90_24495.
  UDP-N-acetyl-alpha-D-glucosamine <=> UDP-N-acetyl-D-mannosamine (R00420, EC 5.1.3.14). Catalysed by UDP-N-acetylglucosamine 2-epimerase (non-hydrolysing): wecB (KSS90_16035), wecB.
  UDP-glucose <=> UDP-alpha-D-galactose (R00291, EC 5.1.3.2). Catalysed by UDP-glucose 4-epimerase: KSS90_02725.
  GDP-mannose => GDP-D-mannuronate. GDP-mannose + H2O + 2 NAD+ <=> GDP-D-mannuronate + 2 NADH + 2 H+ (R00880, EC 1.1.1.132). Catalysed by GDP-mannose 6-dehydrogenase: KSS90_04835, KSS90_09905.
  alpha-D-Glucose 6-phosphate <=> D-Fructose 6-phosphate (R13199, EC 5.3.1.9). Catalysed by glucose-6-phosphate isomerase: pgi (KSS90_22235).
  N-Acetyl-D-glucosamine => N-Acetyl-alpha-D-glucosamine 1-phosphate. N-Acetyl-D-glucosamine + ATP <=> N-Acetyl-alpha-D-glucosamine 1-phosphate + ADP (R08968, EC 2.7.1.162, 2.7.1.-). Catalysed by N-acetylmuramate 1-kinase: KSS90_02195.
  D-Fructose => D-Fructose 6-phosphate. ATP + D-Fructose <=> ADP + D-Fructose 6-phosphate (R00760, EC 2.7.1.4). Catalysed by fructokinase: KSS90_10905.

[Modules complete in this genome]
  CMP-KDO biosynthesis, ribulose-5P => CMP-KDO (M00063)
  UDP-Glc biosynthesis, Glc => UDP-Glc (M00549)
  dTDP-L-Rha biosynthesis, Glc-1P => dTDP-L-Rha (M00793)
  UDP-GlcNAc biosynthesis, prokaryotes, Fru-6P => UDP-GlcNAc (M00909)
  UDP-MurNAc biosynthesis, Fru-6P => UDP-MurNAc (M00995)
  UDP-D-FucNAc biosynthesis, UDP-GlcNAc => UDP-D-FucNAc (M01032)
  UDP-GalNAcA biosynthesis, UDP-GlcNAc => UDP-GalNAcA (M01036)
  UDP-GlcA/GalA biosynthesis, UDP-Glc => UDP-GlcA => UDP-GalA (M00999)
  UDP-QuiNAc biosynthesis, UDP-GlcNAc => UDP-QuiNAc (M01009)
  UDP-MurNAc biosynthesis, anhMurNAc => UDP-MurNAc (M00996)
  GDP-Man biosynthesis, Fru-6P => GDP-Man (M01000)
